ecModel_batch (SysBioChalmers/EnzymeConstrained_humanModels): Beta oxidation of even-chain fatty acids (mitochondrial) (part 1 of 2)
Organism: Homo sapiens
311 reactions and 12 genes.

1. (arm) (arm_HMR_3107)
   docosanoyl-CoA + FAD → pmet_HMR_3107  (mitochondria)
   Genes: ACADVL or ACADM or ACAD9

2. (No1) (HMR_3107No1)
   6.825e-06 prot_P49748 [extracellular] + pmet_HMR_3107 [mitochondria] → (2E)-docosenoyl-CoA [mitochondria] + FADH2 [mitochondria]
   Genes: ACADVL

3. (No1) (HMR_3108No1)
   (2E)-docosenoyl-CoA [mitochondria] + H2O [mitochondria] + 4.9017e-08 prot_P30084 [extracellular] + 4.9017e-08 prot_P40939 [extracellular] + 4.9017e-08 prot_Q08426 [extracellular] → 3-hydroxydocosanoyl-CoA [mitochondria]
   Genes: HADHA and EHHADH and ECHS1

4. (No1) (HMR_3109No1)
   3-hydroxydocosanoyl-CoA [mitochondria] + NAD+ [mitochondria] + 1.5288e-07 prot_P40939 [extracellular] + 1.5288e-07 prot_Q16836 [extracellular] + 1.5288e-07 prot_Q99714 [extracellular] → 3-oxodocosanoyl-CoA [mitochondria] + H+ [mitochondria] + NADH [mitochondria]
   Genes: HSD17B10 and HADHA and HADH

5. (No1) (HMR_3110No1)
   3-oxodocosanoyl-CoA [mitochondria] + CoA [mitochondria] + 1.8769e-05 prot_P40939 [extracellular] + 1.8769e-05 prot_P42765 [extracellular] + 1.8769e-05 prot_P55084 [extracellular] → acetyl-CoA [mitochondria] + eicosanoyl-CoA [mitochondria]
   Genes: HADHA and HADHB and ACAA2

6. (arm) (arm_HMR_3111)
   eicosanoyl-CoA + FAD → pmet_HMR_3111  (mitochondria)
   Genes: ACADVL or ACADM or ACAD9

7. (No1) (HMR_3111No1)
   6.825e-06 prot_P49748 [extracellular] + pmet_HMR_3111 [mitochondria] → (2E)-eicosenoyl-CoA [mitochondria] + FADH2 [mitochondria]
   Genes: ACADVL

8. (No1) (HMR_3112No1)
   (2E)-eicosenoyl-CoA [mitochondria] + H2O [mitochondria] + 4.9017e-08 prot_P30084 [extracellular] + 4.9017e-08 prot_P40939 [extracellular] + 4.9017e-08 prot_Q08426 [extracellular] → 3-hydroxyeicosanoyl-CoA [mitochondria]
   Genes: HADHA and EHHADH and ECHS1

9. (No1) (HMR_3113No1)
   3-hydroxyeicosanoyl-CoA [mitochondria] + NAD+ [mitochondria] + 1.5288e-07 prot_P40939 [extracellular] + 1.5288e-07 prot_Q16836 [extracellular] + 1.5288e-07 prot_Q99714 [extracellular] → 3-oxoeicosanoyl-CoA [mitochondria] + H+ [mitochondria] + NADH [mitochondria]
   Genes: HSD17B10 and HADHA and HADH

10. (No1) (HMR_3114No1)
   3-oxoeicosanoyl-CoA [mitochondria] + CoA [mitochondria] + 1.8769e-05 prot_P40939 [extracellular] + 1.8769e-05 prot_P42765 [extracellular] + 1.8769e-05 prot_P55084 [extracellular] → acetyl-CoA [mitochondria] + stearoyl-CoA [mitochondria]
   Genes: HADHA and HADHB and ACAA2

11. (arm) (arm_HMR_3115)
   FAD + stearoyl-CoA → pmet_HMR_3115  (mitochondria)
   Genes: ACADVL or ACADM or ACAD9

12. (No1) (HMR_3115No1)
   6.825e-06 prot_P49748 [extracellular] + pmet_HMR_3115 [mitochondria] → (2E)-octadecenoyl-CoA [mitochondria] + FADH2 [mitochondria]
   Genes: ACADVL

13. (No1) (HMR_3116No1)
   (2E)-octadecenoyl-CoA [mitochondria] + H2O [mitochondria] + 4.9017e-08 prot_P30084 [extracellular] + 4.9017e-08 prot_P40939 [extracellular] + 4.9017e-08 prot_Q08426 [extracellular] → 3-hydroxyoctadecanoyl-CoA [mitochondria]
   Genes: HADHA and EHHADH and ECHS1

14. (No1) (HMR_3117No1)
   3-hydroxyoctadecanoyl-CoA [mitochondria] + NAD+ [mitochondria] + 1.5288e-07 prot_P40939 [extracellular] + 1.5288e-07 prot_Q16836 [extracellular] + 1.5288e-07 prot_Q99714 [extracellular] → 3-oxooctadecanoyl-CoA [mitochondria] + H+ [mitochondria] + NADH [mitochondria]
   Genes: HSD17B10 and HADHA and HADH

15. (No1) (HMR_3118No1)
   3-oxooctadecanoyl-CoA [mitochondria] + CoA [mitochondria] + 1.8769e-05 prot_P40939 [extracellular] + 1.8769e-05 prot_P42765 [extracellular] + 1.8769e-05 prot_P55084 [extracellular] → acetyl-CoA [mitochondria] + palmitoyl-CoA [mitochondria]
   Genes: HADHA and HADHB and ACAA2

16. (arm) (arm_HMR_3121)
   FAD + palmitoyl-CoA → pmet_HMR_3121  (mitochondria)
   Genes: ACADVL or ACADM or ACAD9

17. (No1) (HMR_3121No1)
   0.00012801 prot_P49748 [extracellular] + pmet_HMR_3121 [mitochondria] → (2E)-hexadecenoyl-CoA [mitochondria] + FADH2 [mitochondria]
   Genes: ACADVL

18. (No1) (HMR_3122No1)
   (2E)-hexadecenoyl-CoA [mitochondria] + H2O [mitochondria] + 4.9017e-08 prot_P30084 [extracellular] + 4.9017e-08 prot_P40939 [extracellular] + 4.9017e-08 prot_Q08426 [extracellular] → (S)-3-hydroxyhexadecanoyl-CoA [mitochondria]
   Genes: HADHA and EHHADH and ECHS1

19. (No1) (HMR_3123No1)
   (S)-3-hydroxyhexadecanoyl-CoA [mitochondria] + NAD+ [mitochondria] + 1.5288e-07 prot_P40939 [extracellular] + 1.5288e-07 prot_Q16836 [extracellular] + 1.5288e-07 prot_Q99714 [extracellular] → 3-oxopalmitoyl-CoA [mitochondria] + H+ [mitochondria] + NADH [mitochondria]
   Genes: HSD17B10 and HADHA and HADH

20. (No1) (HMR_3125No1)
   3-oxopalmitoyl-CoA [mitochondria] + CoA [mitochondria] + 1.8769e-05 prot_P40939 [extracellular] + 1.8769e-05 prot_P42765 [extracellular] + 1.8769e-05 prot_P55084 [extracellular] → acetyl-CoA [mitochondria] + myristoyl-CoA [mitochondria]
   Genes: HADHA and HADHB and ACAA2

21. (arm) (arm_HMR_3128)
   FAD + myristoyl-CoA → pmet_HMR_3128  (mitochondria)
   Genes: ACADVL or ACADM or ACAD9

22. (No1) (HMR_3128No1)
   6.825e-06 prot_P49748 [extracellular] + pmet_HMR_3128 [mitochondria] → (2E)-tetradecenoyl-CoA [mitochondria] + FADH2 [mitochondria]
   Genes: ACADVL

23. (No1) (HMR_3129No1)
   (2E)-tetradecenoyl-CoA [mitochondria] + H2O [mitochondria] + 4.9017e-08 prot_P30084 [extracellular] + 4.9017e-08 prot_P40939 [extracellular] + 4.9017e-08 prot_Q08426 [extracellular] → (S)-3-hydroxytetradecanoyl-CoA [mitochondria]
   Genes: HADHA and EHHADH and ECHS1

24. (No1) (HMR_3130No1)
   (S)-3-hydroxytetradecanoyl-CoA [mitochondria] + NAD+ [mitochondria] + 1.5288e-07 prot_P40939 [extracellular] + 1.5288e-07 prot_Q16836 [extracellular] + 1.5288e-07 prot_Q99714 [extracellular] → 3-oxotetradecanoyl-CoA [mitochondria] + H+ [mitochondria] + NADH [mitochondria]
   Genes: HSD17B10 and HADHA and HADH

25. (No1) (HMR_3132No1)
   3-oxotetradecanoyl-CoA [mitochondria] + CoA [mitochondria] + 1.8769e-05 prot_P40939 [extracellular] + 1.8769e-05 prot_P42765 [extracellular] + 1.8769e-05 prot_P55084 [extracellular] → acetyl-CoA [mitochondria] + lauroyl-CoA [mitochondria]
   Genes: HADHA and HADHB and ACAA2

26. (arm) (arm_HMR_3135)
   FAD + lauroyl-CoA → pmet_HMR_3135  (mitochondria)
   Genes: ACADVL or ACADM or ACAD9

27. (No1) (HMR_3135No1)
   6.825e-06 prot_P49748 [extracellular] + pmet_HMR_3135 [mitochondria] → (2E)-dodecenoyl-CoA [mitochondria] + FADH2 [mitochondria]
   Genes: ACADVL

28. (No1) (HMR_3136No1)
   (2E)-dodecenoyl-CoA [mitochondria] + H2O [mitochondria] + 4.9017e-08 prot_P30084 [extracellular] + 4.9017e-08 prot_P40939 [extracellular] + 4.9017e-08 prot_Q08426 [extracellular] → (S)-3-hydroxydodecanoyl-CoA [mitochondria]
   Genes: HADHA and EHHADH and ECHS1

29. (No1) (HMR_3137No1)
   (S)-3-hydroxydodecanoyl-CoA [mitochondria] + NAD+ [mitochondria] + 1.5288e-07 prot_P40939 [extracellular] + 1.5288e-07 prot_Q16836 [extracellular] + 1.5288e-07 prot_Q99714 [extracellular] → 3-oxododecanoyl-CoA [mitochondria] + H+ [mitochondria] + NADH [mitochondria]
   Genes: HSD17B10 and HADHA and HADH

30. (No1) (HMR_3139No1)
   3-oxododecanoyl-CoA [mitochondria] + CoA [mitochondria] + 1.8769e-05 prot_P40939 [extracellular] + 1.8769e-05 prot_P42765 [extracellular] + 1.8769e-05 prot_P55084 [extracellular] → acetyl-CoA [mitochondria] + decanoyl-CoA [mitochondria]
   Genes: HADHA and HADHB and ACAA2

31. (arm) (arm_HMR_3142)
   decanoyl-CoA + FAD → pmet_HMR_3142  (mitochondria)
   Genes: ACADM or ACAD9

32. (No1) (HMR_3142No1)
   2.3742e-05 prot_P11310 [extracellular] + pmet_HMR_3142 [mitochondria] → (2E)-decenoyl-CoA [mitochondria] + FADH2 [mitochondria]
   Genes: ACADM

33. (No1) (HMR_3143No1)
   (2E)-decenoyl-CoA [mitochondria] + H2O [mitochondria] + 4.9017e-08 prot_P30084 [extracellular] + 4.9017e-08 prot_P40939 [extracellular] + 4.9017e-08 prot_Q08426 [extracellular] → (S)-hydroxydecanoyl-CoA [mitochondria]
   Genes: HADHA and EHHADH and ECHS1

34. (No1) (HMR_3144No1)
   (S)-hydroxydecanoyl-CoA [mitochondria] + NAD+ [mitochondria] + 1.5288e-07 prot_P40939 [extracellular] + 1.5288e-07 prot_Q16836 [extracellular] + 1.5288e-07 prot_Q99714 [extracellular] → 3-oxodecanoyl-CoA [mitochondria] + H+ [mitochondria] + NADH [mitochondria]
   Genes: HSD17B10 and HADHA and HADH

35. (No1) (HMR_3146No1)
   3-oxodecanoyl-CoA [mitochondria] + CoA [mitochondria] + 1.8769e-05 prot_P40939 [extracellular] + 1.8769e-05 prot_P42765 [extracellular] + 1.8769e-05 prot_P55084 [extracellular] → acetyl-CoA [mitochondria] + octanoyl-CoA [mitochondria]
   Genes: HADHA and HADHB and ACAA2

36. (arm) (arm_HMR_3149)
   FAD + octanoyl-CoA → pmet_HMR_3149  (mitochondria)
   Genes: ACADM or ACAD9

37. (No1) (HMR_3149No1)
   1.4468e-05 prot_P11310 [extracellular] + pmet_HMR_3149 [mitochondria] → (2E)-octenoyl-CoA [mitochondria] + FADH2 [mitochondria]
   Genes: ACADM

38. (No1) (HMR_3150No1)
   (2E)-octenoyl-CoA [mitochondria] + H2O [mitochondria] + 4.9017e-08 prot_P30084 [extracellular] + 4.9017e-08 prot_P40939 [extracellular] + 4.9017e-08 prot_Q08426 [extracellular] → (S)-hydroxyoctanoyl-CoA [mitochondria]
   Genes: HADHA and EHHADH and ECHS1

39. (No1) (HMR_3151No1)
   (S)-hydroxyoctanoyl-CoA [mitochondria] + NAD+ [mitochondria] + 1.5288e-07 prot_P40939 [extracellular] + 1.5288e-07 prot_Q16836 [extracellular] + 1.5288e-07 prot_Q99714 [extracellular] → 3-oxooctanoyl-CoA [mitochondria] + H+ [mitochondria] + NADH [mitochondria]
   Genes: HSD17B10 and HADHA and HADH

40. (No1) (HMR_3153No1)
   3-oxooctanoyl-CoA [mitochondria] + CoA [mitochondria] + 1.8769e-05 prot_P40939 [extracellular] + 1.8769e-05 prot_P42765 [extracellular] + 1.8769e-05 prot_P55084 [extracellular] → acetyl-CoA [mitochondria] + hexanoyl-CoA [mitochondria]
   Genes: HADHA and HADHB and ACAA2

41. (No1) (HMR_3156No1)
   FAD [mitochondria] + hexanoyl-CoA [mitochondria] + 1.6534e-05 prot_P45954 [extracellular] → (2E)-hexenoyl-CoA [mitochondria] + FADH2 [mitochondria]
   Genes: ACADSB

42. (No1) (HMR_3157No1)
   (2E)-hexenoyl-CoA [mitochondria] + H2O [mitochondria] + 4.9017e-08 prot_P30084 [extracellular] + 4.9017e-08 prot_P40939 [extracellular] + 4.9017e-08 prot_Q08426 [extracellular] → (S)-hydroxyhexanoyl-CoA [mitochondria]
   Genes: HADHA and EHHADH and ECHS1

43. (No1) (HMR_3158No1)
   (S)-hydroxyhexanoyl-CoA [mitochondria] + NAD+ [mitochondria] + 1.5288e-07 prot_P40939 [extracellular] + 1.5288e-07 prot_Q16836 [extracellular] + 1.5288e-07 prot_Q99714 [extracellular] → 3-oxohexanoyl-CoA [mitochondria] + H+ [mitochondria] + NADH [mitochondria]
   Genes: HSD17B10 and HADHA and HADH

44. (No1) (HMR_3160No1)
   3-oxohexanoyl-CoA [mitochondria] + CoA [mitochondria] + 1.8769e-05 prot_P40939 [extracellular] + 1.8769e-05 prot_P42765 [extracellular] + 1.8769e-05 prot_P55084 [extracellular] → acetyl-CoA [mitochondria] + butyryl-CoA [mitochondria]
   Genes: HADHA and HADHB and ACAA2

45. (No2) (HMR_3149No2)
   2.8637e-08 prot_Q9H845 [extracellular] + pmet_HMR_3149 [mitochondria] → (2E)-octenoyl-CoA [mitochondria] + FADH2 [mitochondria]
   Genes: ACAD9

46. (No2) (HMR_3142No2)
   2.8637e-08 prot_Q9H845 [extracellular] + pmet_HMR_3142 [mitochondria] → (2E)-decenoyl-CoA [mitochondria] + FADH2 [mitochondria]
   Genes: ACAD9

47. (No2) (HMR_3135No2)
   1.4468e-05 prot_P11310 [extracellular] + pmet_HMR_3135 [mitochondria] → (2E)-dodecenoyl-CoA [mitochondria] + FADH2 [mitochondria]
   Genes: ACADM

48. (No3) (HMR_3135No3)
   2.8637e-08 prot_Q9H845 [extracellular] + pmet_HMR_3135 [mitochondria] → (2E)-dodecenoyl-CoA [mitochondria] + FADH2 [mitochondria]
   Genes: ACAD9

49. (No2) (HMR_3128No2)
   1.4468e-05 prot_P11310 [extracellular] + pmet_HMR_3128 [mitochondria] → (2E)-tetradecenoyl-CoA [mitochondria] + FADH2 [mitochondria]
   Genes: ACADM

50. (No3) (HMR_3128No3)
   2.8637e-08 prot_Q9H845 [extracellular] + pmet_HMR_3128 [mitochondria] → (2E)-tetradecenoyl-CoA [mitochondria] + FADH2 [mitochondria]
   Genes: ACAD9

51. (No2) (HMR_3121No2)
   1.4468e-05 prot_P11310 [extracellular] + pmet_HMR_3121 [mitochondria] → (2E)-hexadecenoyl-CoA [mitochondria] + FADH2 [mitochondria]
   Genes: ACADM

52. (No3) (HMR_3121No3)
   2.8637e-08 prot_Q9H845 [extracellular] + pmet_HMR_3121 [mitochondria] → (2E)-hexadecenoyl-CoA [mitochondria] + FADH2 [mitochondria]
   Genes: ACAD9

53. (No2) (HMR_3115No2)
   1.4468e-05 prot_P11310 [extracellular] + pmet_HMR_3115 [mitochondria] → (2E)-octadecenoyl-CoA [mitochondria] + FADH2 [mitochondria]
   Genes: ACADM

54. (No3) (HMR_3115No3)
   2.8637e-08 prot_Q9H845 [extracellular] + pmet_HMR_3115 [mitochondria] → (2E)-octadecenoyl-CoA [mitochondria] + FADH2 [mitochondria]
   Genes: ACAD9

55. (No2) (HMR_3111No2)
   1.4468e-05 prot_P11310 [extracellular] + pmet_HMR_3111 [mitochondria] → (2E)-eicosenoyl-CoA [mitochondria] + FADH2 [mitochondria]
   Genes: ACADM

56. (No3) (HMR_3111No3)
   2.8637e-08 prot_Q9H845 [extracellular] + pmet_HMR_3111 [mitochondria] → (2E)-eicosenoyl-CoA [mitochondria] + FADH2 [mitochondria]
   Genes: ACAD9

57. (No2) (HMR_3107No2)
   1.4468e-05 prot_P11310 [extracellular] + pmet_HMR_3107 [mitochondria] → (2E)-docosenoyl-CoA [mitochondria] + FADH2 [mitochondria]
   Genes: ACADM

58. (No3) (HMR_3107No3)
   2.8637e-08 prot_Q9H845 [extracellular] + pmet_HMR_3107 [mitochondria] → (2E)-docosenoyl-CoA [mitochondria] + FADH2 [mitochondria]
   Genes: ACAD9

59. (arm) (arm_HMR_3398)
   (9E)-tetradecenoyl-CoA + 6 CoA + 5 FAD + 6 H2O + 6 NAD+ → pmet_HMR_3398  (mitochondria)
   Genes: ACAA1 or HSD17B10 or ACADVL or HADHA or ACADM or ECHS1 or HADHB or HADH or ACAA2 or ACAD9

60. (No1) (HMR_3398No1)
   1.8769e-05 prot_P09110 [extracellular] + pmet_HMR_3398 [mitochondria] → 7 acetyl-CoA [mitochondria] + 5 FADH2 [mitochondria] + 6 H+ [mitochondria] + 6 NADH [mitochondria]
   Genes: ACAA1

61. (No2) (HMR_3398No2)
   9.1726e-07 prot_Q99714 [extracellular] + pmet_HMR_3398 [mitochondria] → 7 acetyl-CoA [mitochondria] + 5 FADH2 [mitochondria] + 6 H+ [mitochondria] + 6 NADH [mitochondria]
   Genes: HSD17B10

62. (No3) (HMR_3398No3)
   6.825e-06 prot_P49748 [extracellular] + pmet_HMR_3398 [mitochondria] → 7 acetyl-CoA [mitochondria] + 5 FADH2 [mitochondria] + 6 H+ [mitochondria] + 6 NADH [mitochondria]
   Genes: ACADVL

63. (No4) (HMR_3398No4)
   2.3837e-06 prot_P40939 [extracellular] + pmet_HMR_3398 [mitochondria] → 7 acetyl-CoA [mitochondria] + 5 FADH2 [mitochondria] + 6 H+ [mitochondria] + 6 NADH [mitochondria]
   Genes: HADHA

64. (No5) (HMR_3398No5)
   1.4468e-05 prot_P11310 [extracellular] + pmet_HMR_3398 [mitochondria] → 7 acetyl-CoA [mitochondria] + 5 FADH2 [mitochondria] + 6 H+ [mitochondria] + 6 NADH [mitochondria]
   Genes: ACADM

65. (No6) (HMR_3398No6)
   4.9017e-08 prot_P30084 [extracellular] + pmet_HMR_3398 [mitochondria] → 7 acetyl-CoA [mitochondria] + 5 FADH2 [mitochondria] + 6 H+ [mitochondria] + 6 NADH [mitochondria]
   Genes: ECHS1

66. (No7) (HMR_3398No7)
   1.8769e-05 prot_P55084 [extracellular] + pmet_HMR_3398 [mitochondria] → 7 acetyl-CoA [mitochondria] + 5 FADH2 [mitochondria] + 6 H+ [mitochondria] + 6 NADH [mitochondria]
   Genes: HADHB

67. (No8) (HMR_3398No8)
   9.1726e-07 prot_Q16836 [extracellular] + pmet_HMR_3398 [mitochondria] → 7 acetyl-CoA [mitochondria] + 5 FADH2 [mitochondria] + 6 H+ [mitochondria] + 6 NADH [mitochondria]
   Genes: HADH

68. (No9) (HMR_3398No9)
   1.8769e-05 prot_P42765 [extracellular] + pmet_HMR_3398 [mitochondria] → 7 acetyl-CoA [mitochondria] + 5 FADH2 [mitochondria] + 6 H+ [mitochondria] + 6 NADH [mitochondria]
   Genes: ACAA2

69. (No10) (HMR_3398No10)
   2.8637e-08 prot_Q9H845 [extracellular] + pmet_HMR_3398 [mitochondria] → 7 acetyl-CoA [mitochondria] + 5 FADH2 [mitochondria] + 6 H+ [mitochondria] + 6 NADH [mitochondria]
   Genes: ACAD9

70. (arm) (arm_HMR_3406)
   (13Z)-octadecenoyl-CoA + 8 CoA + 7 FAD + 8 H2O + 8 NAD+ → pmet_HMR_3406  (mitochondria)
   Genes: ACAA1 or HSD17B10 or ACADVL or HADHA or ACADM or ECHS1 or HADHB or HADH or ACAA2 or ACAD9

71. (No1) (HMR_3406No1)
   1.8769e-05 prot_P09110 [extracellular] + pmet_HMR_3406 [mitochondria] → 9 acetyl-CoA [mitochondria] + 7 FADH2 [mitochondria] + 8 H+ [mitochondria] + 8 NADH [mitochondria]
   Genes: ACAA1

72. (No2) (HMR_3406No2)
   1.223e-06 prot_Q99714 [extracellular] + pmet_HMR_3406 [mitochondria] → 9 acetyl-CoA [mitochondria] + 7 FADH2 [mitochondria] + 8 H+ [mitochondria] + 8 NADH [mitochondria]
   Genes: HSD17B10

73. (No3) (HMR_3406No3)
   6.825e-06 prot_P49748 [extracellular] + pmet_HMR_3406 [mitochondria] → 9 acetyl-CoA [mitochondria] + 7 FADH2 [mitochondria] + 8 H+ [mitochondria] + 8 NADH [mitochondria]
   Genes: ACADVL

74. (No4) (HMR_3406No4)
   2.3837e-06 prot_P40939 [extracellular] + pmet_HMR_3406 [mitochondria] → 9 acetyl-CoA [mitochondria] + 7 FADH2 [mitochondria] + 8 H+ [mitochondria] + 8 NADH [mitochondria]
   Genes: HADHA

75. (No5) (HMR_3406No5)
   1.4468e-05 prot_P11310 [extracellular] + pmet_HMR_3406 [mitochondria] → 9 acetyl-CoA [mitochondria] + 7 FADH2 [mitochondria] + 8 H+ [mitochondria] + 8 NADH [mitochondria]
   Genes: ACADM

76. (No6) (HMR_3406No6)
   4.9017e-08 prot_P30084 [extracellular] + pmet_HMR_3406 [mitochondria] → 9 acetyl-CoA [mitochondria] + 7 FADH2 [mitochondria] + 8 H+ [mitochondria] + 8 NADH [mitochondria]
   Genes: ECHS1

77. (No7) (HMR_3406No7)
   1.8769e-05 prot_P55084 [extracellular] + pmet_HMR_3406 [mitochondria] → 9 acetyl-CoA [mitochondria] + 7 FADH2 [mitochondria] + 8 H+ [mitochondria] + 8 NADH [mitochondria]
   Genes: HADHB

78. (No8) (HMR_3406No8)
   1.223e-06 prot_Q16836 [extracellular] + pmet_HMR_3406 [mitochondria] → 9 acetyl-CoA [mitochondria] + 7 FADH2 [mitochondria] + 8 H+ [mitochondria] + 8 NADH [mitochondria]
   Genes: HADH

79. (No9) (HMR_3406No9)
   1.8769e-05 prot_P42765 [extracellular] + pmet_HMR_3406 [mitochondria] → 9 acetyl-CoA [mitochondria] + 7 FADH2 [mitochondria] + 8 H+ [mitochondria] + 8 NADH [mitochondria]
   Genes: ACAA2

80. (No10) (HMR_3406No10)
   2.8637e-08 prot_Q9H845 [extracellular] + pmet_HMR_3406 [mitochondria] → 9 acetyl-CoA [mitochondria] + 7 FADH2 [mitochondria] + 8 H+ [mitochondria] + 8 NADH [mitochondria]
   Genes: ACAD9

81. (arm) (arm_HMR_3407)
   (9E)-octadecenoyl-CoA + 8 CoA + 7 FAD + 8 H2O + 8 NAD+ → pmet_HMR_3407  (mitochondria)
   Genes: ACAA1 or HSD17B10 or ACADVL or HADHA or ACADM or ECHS1 or HADHB or HADH or ACAA2 or ACAD9

82. (No1) (HMR_3407No1)
   1.8769e-05 prot_P09110 [extracellular] + pmet_HMR_3407 [mitochondria] → 9 acetyl-CoA [mitochondria] + 7 FADH2 [mitochondria] + 8 H+ [mitochondria] + 8 NADH [mitochondria]
   Genes: ACAA1

83. (No2) (HMR_3407No2)
   1.223e-06 prot_Q99714 [extracellular] + pmet_HMR_3407 [mitochondria] → 9 acetyl-CoA [mitochondria] + 7 FADH2 [mitochondria] + 8 H+ [mitochondria] + 8 NADH [mitochondria]
   Genes: HSD17B10

84. (No3) (HMR_3407No3)
   6.825e-06 prot_P49748 [extracellular] + pmet_HMR_3407 [mitochondria] → 9 acetyl-CoA [mitochondria] + 7 FADH2 [mitochondria] + 8 H+ [mitochondria] + 8 NADH [mitochondria]
   Genes: ACADVL

85. (No4) (HMR_3407No4)
   2.3837e-06 prot_P40939 [extracellular] + pmet_HMR_3407 [mitochondria] → 9 acetyl-CoA [mitochondria] + 7 FADH2 [mitochondria] + 8 H+ [mitochondria] + 8 NADH [mitochondria]
   Genes: HADHA

86. (No5) (HMR_3407No5)
   1.4468e-05 prot_P11310 [extracellular] + pmet_HMR_3407 [mitochondria] → 9 acetyl-CoA [mitochondria] + 7 FADH2 [mitochondria] + 8 H+ [mitochondria] + 8 NADH [mitochondria]
   Genes: ACADM

87. (No6) (HMR_3407No6)
   4.9017e-08 prot_P30084 [extracellular] + pmet_HMR_3407 [mitochondria] → 9 acetyl-CoA [mitochondria] + 7 FADH2 [mitochondria] + 8 H+ [mitochondria] + 8 NADH [mitochondria]
   Genes: ECHS1

88. (No7) (HMR_3407No7)
   1.8769e-05 prot_P55084 [extracellular] + pmet_HMR_3407 [mitochondria] → 9 acetyl-CoA [mitochondria] + 7 FADH2 [mitochondria] + 8 H+ [mitochondria] + 8 NADH [mitochondria]
   Genes: HADHB

89. (No8) (HMR_3407No8)
   1.223e-06 prot_Q16836 [extracellular] + pmet_HMR_3407 [mitochondria] → 9 acetyl-CoA [mitochondria] + 7 FADH2 [mitochondria] + 8 H+ [mitochondria] + 8 NADH [mitochondria]
   Genes: HADH

90. (No9) (HMR_3407No9)
   1.8769e-05 prot_P42765 [extracellular] + pmet_HMR_3407 [mitochondria] → 9 acetyl-CoA [mitochondria] + 7 FADH2 [mitochondria] + 8 H+ [mitochondria] + 8 NADH [mitochondria]
   Genes: ACAA2

91. (No10) (HMR_3407No10)
   2.8637e-08 prot_Q9H845 [extracellular] + pmet_HMR_3407 [mitochondria] → 9 acetyl-CoA [mitochondria] + 7 FADH2 [mitochondria] + 8 H+ [mitochondria] + 8 NADH [mitochondria]
   Genes: ACAD9

92. (arm) (arm_HMR_3408)
   (7Z)-octadecenoyl-CoA + 8 CoA + 7 FAD + 8 H2O + 8 NAD+ → pmet_HMR_3408  (mitochondria)
   Genes: ACAA1 or HSD17B10 or ACADVL or HADHA or ACADM or ECHS1 or HADHB or HADH or ACAA2 or ACAD9

93. (No1) (HMR_3408No1)
   1.8769e-05 prot_P09110 [extracellular] + pmet_HMR_3408 [mitochondria] → 9 acetyl-CoA [mitochondria] + 7 FADH2 [mitochondria] + 8 H+ [mitochondria] + 8 NADH [mitochondria]
   Genes: ACAA1

94. (No2) (HMR_3408No2)
   1.223e-06 prot_Q99714 [extracellular] + pmet_HMR_3408 [mitochondria] → 9 acetyl-CoA [mitochondria] + 7 FADH2 [mitochondria] + 8 H+ [mitochondria] + 8 NADH [mitochondria]
   Genes: HSD17B10

95. (No3) (HMR_3408No3)
   6.825e-06 prot_P49748 [extracellular] + pmet_HMR_3408 [mitochondria] → 9 acetyl-CoA [mitochondria] + 7 FADH2 [mitochondria] + 8 H+ [mitochondria] + 8 NADH [mitochondria]
   Genes: ACADVL

96. (No4) (HMR_3408No4)
   2.3837e-06 prot_P40939 [extracellular] + pmet_HMR_3408 [mitochondria] → 9 acetyl-CoA [mitochondria] + 7 FADH2 [mitochondria] + 8 H+ [mitochondria] + 8 NADH [mitochondria]
   Genes: HADHA

97. (No5) (HMR_3408No5)
   1.4468e-05 prot_P11310 [extracellular] + pmet_HMR_3408 [mitochondria] → 9 acetyl-CoA [mitochondria] + 7 FADH2 [mitochondria] + 8 H+ [mitochondria] + 8 NADH [mitochondria]
   Genes: ACADM

98. (No6) (HMR_3408No6)
   4.9017e-08 prot_P30084 [extracellular] + pmet_HMR_3408 [mitochondria] → 9 acetyl-CoA [mitochondria] + 7 FADH2 [mitochondria] + 8 H+ [mitochondria] + 8 NADH [mitochondria]
   Genes: ECHS1

99. (No7) (HMR_3408No7)
   1.8769e-05 prot_P55084 [extracellular] + pmet_HMR_3408 [mitochondria] → 9 acetyl-CoA [mitochondria] + 7 FADH2 [mitochondria] + 8 H+ [mitochondria] + 8 NADH [mitochondria]
   Genes: HADHB

100. (No8) (HMR_3408No8)
   1.223e-06 prot_Q16836 [extracellular] + pmet_HMR_3408 [mitochondria] → 9 acetyl-CoA [mitochondria] + 7 FADH2 [mitochondria] + 8 H+ [mitochondria] + 8 NADH [mitochondria]
   Genes: HADH

101. (No9) (HMR_3408No9)
   1.8769e-05 prot_P42765 [extracellular] + pmet_HMR_3408 [mitochondria] → 9 acetyl-CoA [mitochondria] + 7 FADH2 [mitochondria] + 8 H+ [mitochondria] + 8 NADH [mitochondria]
   Genes: ACAA2

102. (No10) (HMR_3408No10)
   2.8637e-08 prot_Q9H845 [extracellular] + pmet_HMR_3408 [mitochondria] → 9 acetyl-CoA [mitochondria] + 7 FADH2 [mitochondria] + 8 H+ [mitochondria] + 8 NADH [mitochondria]
   Genes: ACAD9

103. (arm) (arm_HMR_3409)
   (6Z,9Z)-octadecadienoyl-CoA + 8 CoA + 6 FAD + 8 H2O + 8 NAD+ → pmet_HMR_3409  (mitochondria)
   Genes: ACAA1 or HSD17B10 or ACADVL or HADHA or ACADM or ECHS1 or HADHB or HADH or ACAA2 or ACAD9

104. (No1) (HMR_3409No1)
   1.8769e-05 prot_P09110 [extracellular] + pmet_HMR_3409 [mitochondria] → 9 acetyl-CoA [mitochondria] + 6 FADH2 [mitochondria] + 8 H+ [mitochondria] + 8 NADH [mitochondria]
   Genes: ACAA1

105. (No2) (HMR_3409No2)
   1.223e-06 prot_Q99714 [extracellular] + pmet_HMR_3409 [mitochondria] → 9 acetyl-CoA [mitochondria] + 6 FADH2 [mitochondria] + 8 H+ [mitochondria] + 8 NADH [mitochondria]
   Genes: HSD17B10

106. (No3) (HMR_3409No3)
   6.825e-06 prot_P49748 [extracellular] + pmet_HMR_3409 [mitochondria] → 9 acetyl-CoA [mitochondria] + 6 FADH2 [mitochondria] + 8 H+ [mitochondria] + 8 NADH [mitochondria]
   Genes: ACADVL

107. (No4) (HMR_3409No4)
   2.3837e-06 prot_P40939 [extracellular] + pmet_HMR_3409 [mitochondria] → 9 acetyl-CoA [mitochondria] + 6 FADH2 [mitochondria] + 8 H+ [mitochondria] + 8 NADH [mitochondria]
   Genes: HADHA

108. (No5) (HMR_3409No5)
   1.4468e-05 prot_P11310 [extracellular] + pmet_HMR_3409 [mitochondria] → 9 acetyl-CoA [mitochondria] + 6 FADH2 [mitochondria] + 8 H+ [mitochondria] + 8 NADH [mitochondria]
   Genes: ACADM

109. (No6) (HMR_3409No6)
   4.9017e-08 prot_P30084 [extracellular] + pmet_HMR_3409 [mitochondria] → 9 acetyl-CoA [mitochondria] + 6 FADH2 [mitochondria] + 8 H+ [mitochondria] + 8 NADH [mitochondria]
   Genes: ECHS1

110. (No7) (HMR_3409No7)
   1.8769e-05 prot_P55084 [extracellular] + pmet_HMR_3409 [mitochondria] → 9 acetyl-CoA [mitochondria] + 6 FADH2 [mitochondria] + 8 H+ [mitochondria] + 8 NADH [mitochondria]
   Genes: HADHB

111. (No8) (HMR_3409No8)
   1.223e-06 prot_Q16836 [extracellular] + pmet_HMR_3409 [mitochondria] → 9 acetyl-CoA [mitochondria] + 6 FADH2 [mitochondria] + 8 H+ [mitochondria] + 8 NADH [mitochondria]
   Genes: HADH

112. (No9) (HMR_3409No9)
   1.8769e-05 prot_P42765 [extracellular] + pmet_HMR_3409 [mitochondria] → 9 acetyl-CoA [mitochondria] + 6 FADH2 [mitochondria] + 8 H+ [mitochondria] + 8 NADH [mitochondria]
   Genes: ACAA2

113. (No10) (HMR_3409No10)
   2.8637e-08 prot_Q9H845 [extracellular] + pmet_HMR_3409 [mitochondria] → 9 acetyl-CoA [mitochondria] + 6 FADH2 [mitochondria] + 8 H+ [mitochondria] + 8 NADH [mitochondria]
   Genes: ACAD9

114. (arm) (arm_HMR_3411)
   9-eicosenoyl-CoA + 9 CoA + 8 FAD + 9 H2O + 9 NAD+ → pmet_HMR_3411  (mitochondria)
   Genes: ACAA1 or HSD17B10 or ACADVL or HADHA or ACADM or ECHS1 or HADHB or HADH or ACAA2 or ACAD9

115. (No1) (HMR_3411No1)
   1.8769e-05 prot_P09110 [extracellular] + pmet_HMR_3411 [mitochondria] → 10 acetyl-CoA [mitochondria] + 8 FADH2 [mitochondria] + 9 H+ [mitochondria] + 9 NADH [mitochondria]
   Genes: ACAA1

116. (No2) (HMR_3411No2)
   1.3759e-06 prot_Q99714 [extracellular] + pmet_HMR_3411 [mitochondria] → 10 acetyl-CoA [mitochondria] + 8 FADH2 [mitochondria] + 9 H+ [mitochondria] + 9 NADH [mitochondria]
   Genes: HSD17B10

117. (No3) (HMR_3411No3)
   6.825e-06 prot_P49748 [extracellular] + pmet_HMR_3411 [mitochondria] → 10 acetyl-CoA [mitochondria] + 8 FADH2 [mitochondria] + 9 H+ [mitochondria] + 9 NADH [mitochondria]
   Genes: ACADVL

118. (No4) (HMR_3411No4)
   2.3837e-06 prot_P40939 [extracellular] + pmet_HMR_3411 [mitochondria] → 10 acetyl-CoA [mitochondria] + 8 FADH2 [mitochondria] + 9 H+ [mitochondria] + 9 NADH [mitochondria]
   Genes: HADHA

119. (No5) (HMR_3411No5)
   1.4468e-05 prot_P11310 [extracellular] + pmet_HMR_3411 [mitochondria] → 10 acetyl-CoA [mitochondria] + 8 FADH2 [mitochondria] + 9 H+ [mitochondria] + 9 NADH [mitochondria]
   Genes: ACADM

120. (No6) (HMR_3411No6)
   4.9017e-08 prot_P30084 [extracellular] + pmet_HMR_3411 [mitochondria] → 10 acetyl-CoA [mitochondria] + 8 FADH2 [mitochondria] + 9 H+ [mitochondria] + 9 NADH [mitochondria]
   Genes: ECHS1

121. (No7) (HMR_3411No7)
   1.8769e-05 prot_P55084 [extracellular] + pmet_HMR_3411 [mitochondria] → 10 acetyl-CoA [mitochondria] + 8 FADH2 [mitochondria] + 9 H+ [mitochondria] + 9 NADH [mitochondria]
   Genes: HADHB

122. (No8) (HMR_3411No8)
   1.3759e-06 prot_Q16836 [extracellular] + pmet_HMR_3411 [mitochondria] → 10 acetyl-CoA [mitochondria] + 8 FADH2 [mitochondria] + 9 H+ [mitochondria] + 9 NADH [mitochondria]
   Genes: HADH

123. (No9) (HMR_3411No9)
   1.8769e-05 prot_P42765 [extracellular] + pmet_HMR_3411 [mitochondria] → 10 acetyl-CoA [mitochondria] + 8 FADH2 [mitochondria] + 9 H+ [mitochondria] + 9 NADH [mitochondria]
   Genes: ACAA2

124. (No10) (HMR_3411No10)
   2.8637e-08 prot_Q9H845 [extracellular] + pmet_HMR_3411 [mitochondria] → 10 acetyl-CoA [mitochondria] + 8 FADH2 [mitochondria] + 9 H+ [mitochondria] + 9 NADH [mitochondria]
   Genes: ACAD9

125. (arm) (arm_HMR_3413)
   (8Z,11Z)-eicosadienoyl-CoA + 9 CoA + 7 FAD + 9 H2O + 9 NAD+ → pmet_HMR_3413  (mitochondria)
   Genes: ACAA1 or HSD17B10 or ACADVL or HADHA or ACADM or ECHS1 or HADHB or HADH or ACAA2 or ACAD9

126. (No1) (HMR_3413No1)
   1.8769e-05 prot_P09110 [extracellular] + pmet_HMR_3413 [mitochondria] → 10 acetyl-CoA [mitochondria] + 7 FADH2 [mitochondria] + 9 H+ [mitochondria] + 9 NADH [mitochondria]
   Genes: ACAA1

127. (No2) (HMR_3413No2)
   1.3759e-06 prot_Q99714 [extracellular] + pmet_HMR_3413 [mitochondria] → 10 acetyl-CoA [mitochondria] + 7 FADH2 [mitochondria] + 9 H+ [mitochondria] + 9 NADH [mitochondria]
   Genes: HSD17B10

128. (No3) (HMR_3413No3)
   6.825e-06 prot_P49748 [extracellular] + pmet_HMR_3413 [mitochondria] → 10 acetyl-CoA [mitochondria] + 7 FADH2 [mitochondria] + 9 H+ [mitochondria] + 9 NADH [mitochondria]
   Genes: ACADVL

129. (No4) (HMR_3413No4)
   2.3837e-06 prot_P40939 [extracellular] + pmet_HMR_3413 [mitochondria] → 10 acetyl-CoA [mitochondria] + 7 FADH2 [mitochondria] + 9 H+ [mitochondria] + 9 NADH [mitochondria]
   Genes: HADHA

130. (No5) (HMR_3413No5)
   1.4468e-05 prot_P11310 [extracellular] + pmet_HMR_3413 [mitochondria] → 10 acetyl-CoA [mitochondria] + 7 FADH2 [mitochondria] + 9 H+ [mitochondria] + 9 NADH [mitochondria]
   Genes: ACADM

131. (No6) (HMR_3413No6)
   4.9017e-08 prot_P30084 [extracellular] + pmet_HMR_3413 [mitochondria] → 10 acetyl-CoA [mitochondria] + 7 FADH2 [mitochondria] + 9 H+ [mitochondria] + 9 NADH [mitochondria]
   Genes: ECHS1

132. (No7) (HMR_3413No7)
   1.8769e-05 prot_P55084 [extracellular] + pmet_HMR_3413 [mitochondria] → 10 acetyl-CoA [mitochondria] + 7 FADH2 [mitochondria] + 9 H+ [mitochondria] + 9 NADH [mitochondria]
   Genes: HADHB

133. (No8) (HMR_3413No8)
   1.3759e-06 prot_Q16836 [extracellular] + pmet_HMR_3413 [mitochondria] → 10 acetyl-CoA [mitochondria] + 7 FADH2 [mitochondria] + 9 H+ [mitochondria] + 9 NADH [mitochondria]
   Genes: HADH

134. (No9) (HMR_3413No9)
   1.8769e-05 prot_P42765 [extracellular] + pmet_HMR_3413 [mitochondria] → 10 acetyl-CoA [mitochondria] + 7 FADH2 [mitochondria] + 9 H+ [mitochondria] + 9 NADH [mitochondria]
   Genes: ACAA2

135. (No10) (HMR_3413No10)
   2.8637e-08 prot_Q9H845 [extracellular] + pmet_HMR_3413 [mitochondria] → 10 acetyl-CoA [mitochondria] + 7 FADH2 [mitochondria] + 9 H+ [mitochondria] + 9 NADH [mitochondria]
   Genes: ACAD9

136. (arm) (arm_HMR_3414)
   (5Z,8Z,11Z)-eicosatrienoyl-CoA + 9 CoA + 6 FAD + 9 H2O + 9 NAD+ → pmet_HMR_3414  (mitochondria)
   Genes: ACAA1 or HSD17B10 or ACADVL or HADHA or ACADM or ECHS1 or HADHB or HADH or ACAA2 or ACAD9

137. (No1) (HMR_3414No1)
   1.8769e-05 prot_P09110 [extracellular] + pmet_HMR_3414 [mitochondria] → 10 acetyl-CoA [mitochondria] + 6 FADH2 [mitochondria] + 9 H+ [mitochondria] + 9 NADH [mitochondria]
   Genes: ACAA1

138. (No2) (HMR_3414No2)
   1.3759e-06 prot_Q99714 [extracellular] + pmet_HMR_3414 [mitochondria] → 10 acetyl-CoA [mitochondria] + 6 FADH2 [mitochondria] + 9 H+ [mitochondria] + 9 NADH [mitochondria]
   Genes: HSD17B10

139. (No3) (HMR_3414No3)
   6.825e-06 prot_P49748 [extracellular] + pmet_HMR_3414 [mitochondria] → 10 acetyl-CoA [mitochondria] + 6 FADH2 [mitochondria] + 9 H+ [mitochondria] + 9 NADH [mitochondria]
   Genes: ACADVL

140. (No4) (HMR_3414No4)
   2.3837e-06 prot_P40939 [extracellular] + pmet_HMR_3414 [mitochondria] → 10 acetyl-CoA [mitochondria] + 6 FADH2 [mitochondria] + 9 H+ [mitochondria] + 9 NADH [mitochondria]
   Genes: HADHA

141. (No5) (HMR_3414No5)
   1.4468e-05 prot_P11310 [extracellular] + pmet_HMR_3414 [mitochondria] → 10 acetyl-CoA [mitochondria] + 6 FADH2 [mitochondria] + 9 H+ [mitochondria] + 9 NADH [mitochondria]
   Genes: ACADM

142. (No6) (HMR_3414No6)
   4.9017e-08 prot_P30084 [extracellular] + pmet_HMR_3414 [mitochondria] → 10 acetyl-CoA [mitochondria] + 6 FADH2 [mitochondria] + 9 H+ [mitochondria] + 9 NADH [mitochondria]
   Genes: ECHS1

143. (No7) (HMR_3414No7)
   1.8769e-05 prot_P55084 [extracellular] + pmet_HMR_3414 [mitochondria] → 10 acetyl-CoA [mitochondria] + 6 FADH2 [mitochondria] + 9 H+ [mitochondria] + 9 NADH [mitochondria]
   Genes: HADHB

144. (No8) (HMR_3414No8)
   1.3759e-06 prot_Q16836 [extracellular] + pmet_HMR_3414 [mitochondria] → 10 acetyl-CoA [mitochondria] + 6 FADH2 [mitochondria] + 9 H+ [mitochondria] + 9 NADH [mitochondria]
   Genes: HADH

145. (No9) (HMR_3414No9)
   1.8769e-05 prot_P42765 [extracellular] + pmet_HMR_3414 [mitochondria] → 10 acetyl-CoA [mitochondria] + 6 FADH2 [mitochondria] + 9 H+ [mitochondria] + 9 NADH [mitochondria]
   Genes: ACAA2

146. (No10) (HMR_3414No10)
   2.8637e-08 prot_Q9H845 [extracellular] + pmet_HMR_3414 [mitochondria] → 10 acetyl-CoA [mitochondria] + 6 FADH2 [mitochondria] + 9 H+ [mitochondria] + 9 NADH [mitochondria]
   Genes: ACAD9

147. (arm) (arm_HMR_3416)
   (11Z)-docosenoyl-CoA + 10 CoA + 9 FAD + 10 H2O + 10 NAD+ → pmet_HMR_3416  (mitochondria)
   Genes: ACAA1 or HSD17B10 or ACADVL or HADHA or ACADM or ECHS1 or HADHB or HADH or ACAA2 or ACAD9

148. (No1) (HMR_3416No1)
   1.8769e-05 prot_P09110 [extracellular] + pmet_HMR_3416 [mitochondria] → 11 acetyl-CoA [mitochondria] + 9 FADH2 [mitochondria] + 10 H+ [mitochondria] + 10 NADH [mitochondria]
   Genes: ACAA1

149. (No2) (HMR_3416No2)
   1.5288e-06 prot_Q99714 [extracellular] + pmet_HMR_3416 [mitochondria] → 11 acetyl-CoA [mitochondria] + 9 FADH2 [mitochondria] + 10 H+ [mitochondria] + 10 NADH [mitochondria]
   Genes: HSD17B10

150. (No3) (HMR_3416No3)
   6.825e-06 prot_P49748 [extracellular] + pmet_HMR_3416 [mitochondria] → 11 acetyl-CoA [mitochondria] + 9 FADH2 [mitochondria] + 10 H+ [mitochondria] + 10 NADH [mitochondria]
   Genes: ACADVL

151. (No4) (HMR_3416No4)
   2.3837e-06 prot_P40939 [extracellular] + pmet_HMR_3416 [mitochondria] → 11 acetyl-CoA [mitochondria] + 9 FADH2 [mitochondria] + 10 H+ [mitochondria] + 10 NADH [mitochondria]
   Genes: HADHA

152. (No5) (HMR_3416No5)
   1.4468e-05 prot_P11310 [extracellular] + pmet_HMR_3416 [mitochondria] → 11 acetyl-CoA [mitochondria] + 9 FADH2 [mitochondria] + 10 H+ [mitochondria] + 10 NADH [mitochondria]
   Genes: ACADM

153. (No6) (HMR_3416No6)
   4.9017e-08 prot_P30084 [extracellular] + pmet_HMR_3416 [mitochondria] → 11 acetyl-CoA [mitochondria] + 9 FADH2 [mitochondria] + 10 H+ [mitochondria] + 10 NADH [mitochondria]
   Genes: ECHS1

154. (No7) (HMR_3416No7)
   1.8769e-05 prot_P55084 [extracellular] + pmet_HMR_3416 [mitochondria] → 11 acetyl-CoA [mitochondria] + 9 FADH2 [mitochondria] + 10 H+ [mitochondria] + 10 NADH [mitochondria]
   Genes: HADHB

155. (No8) (HMR_3416No8)
   1.5288e-06 prot_Q16836 [extracellular] + pmet_HMR_3416 [mitochondria] → 11 acetyl-CoA [mitochondria] + 9 FADH2 [mitochondria] + 10 H+ [mitochondria] + 10 NADH [mitochondria]
   Genes: HADH

156. (No9) (HMR_3416No9)
   1.8769e-05 prot_P42765 [extracellular] + pmet_HMR_3416 [mitochondria] → 11 acetyl-CoA [mitochondria] + 9 FADH2 [mitochondria] + 10 H+ [mitochondria] + 10 NADH [mitochondria]
   Genes: ACAA2